Path2Models BMID000000141958: Pentose phosphate pathway
Organism: Lacinutrix sp. (strain 5H-3-7-4)
15 reactions and 24 genes.
The model assigns no subsystems; reactions are grouped by the KEGG pathway of their KEGG reaction, so a group may be only a fragment of its pathway. Arrows are two-way because the pipeline did not curate directions.

reaction | equation | compartment | EC | gene rule | PMID
D-fructose-1,6-bisphosphate D-glyceraldehyde-3-phosphate-lyase (glycerone-phosphate-forming) | D-fructofuranose 1,6-bisphosphate(4-) <-> D-glyceraldehyde 3-phosphate + glycerone phosphate | intracellular | 4.1.2.13 | Lacal_0526 or MetaCyc_GHSZ_537_MONOMER | -
2-dehydro-3-deoxy-D-gluconate-6-phosphate D-glyceraldehyde-3-phosphate-lyase | pyruvate + D-glyceraldehyde 3-phosphate <-> 2-dehydro-3-deoxy-6-phosphonato-D-gluconate(3-) | intracellular | 4.1.2.-, 4.1.2.14 | Lacal_1758 | -
ATP:2-dehydro-3-deoxy-D-gluconate 6-phosphotransferase | H(+) + 2-dehydro-3-deoxy-6-phosphonato-D-gluconate(3-) + ADP <-> ATP + 2-dehydro-3-deoxy-D-gluconate | intracellular | 2.7.1.45 | Lacal_1757 | -
Sedoheptulose-7-phosphate:D-glyceraldehyde-3-phosphate glycolaldehyde transferase | sedoheptulose 7-phosphate(2-) + D-glyceraldehyde 3-phosphate <-> D-xylulose 5-phosphate(2-) + D-ribose 5-phosphate | intracellular | 2.2.1.1 | Lacal_0047 or Lacal_0048 or MetaCyc_GHSZ_52_MONOMER or MetaCyc_GHSZ_53_MONOMER | -
ATP:D-ribose-5-phosphate diphosphotransferase | H(+) + AMP + 5-phosphoribosyl diphosphate <-> ATP + D-ribose 5-phosphate | intracellular | 2.7.6.1 | Lacal_0759 or MetaCyc_GHSZ_774_MONOMER | -
D-ribose-5-phosphate aldose-ketose-isomerase | D-ribulose 5-phosphate(2-) <-> D-ribose 5-phosphate | intracellular | 5.3.1.20, 5.3.1.6 | Lacal_1001 or MetaCyc_GHSZ_1018_MONOMER | -
D-Ribulose-5-phosphate 3-epimerase | D-xylulose 5-phosphate(2-) <-> D-ribulose 5-phosphate(2-) | intracellular | 5.1.3.1 | Lacal_0541 or MetaCyc_GHSZ_552_MONOMER | -
6-phospho-D-gluconate:NADP+ 2-oxidoreductase (decarboxylating) | CO(2) + D-ribulose 5-phosphate(2-) + NADPH <-> 6-phosphonatooxy-D-gluconate + NADP(+) | intracellular | 1.1.1.-, 1.1.1.44 | MetaCyc_GHSZ_2045_MONOMER | -
D-Fructose 6-phosphate:D-glyceraldehyde-3-phosphate glycolaldehyde transferase | D-xylulose 5-phosphate(2-) + D-erythrose 4-phosphate(2-) <-> D-glyceraldehyde 3-phosphate + beta-D-fructofuranose 6-phosphate(2-) | intracellular | 2.2.1.1 | Lacal_0047 or Lacal_0048 or MetaCyc_GHSZ_52_MONOMER or MetaCyc_GHSZ_53_MONOMER | -
sedoheptulose-7-phosphate:D-glyceraldehyde-3-phosphate glyceronetransferase | D-erythrose 4-phosphate(2-) + beta-D-fructofuranose 6-phosphate(2-) <-> sedoheptulose 7-phosphate(2-) + D-glyceraldehyde 3-phosphate | intracellular | 2.2.1.2 | Lacal_2924 or MetaCyc_GHSZ_2969_MONOMER | -
ATP:D-fructose-6-phosphate 1-phosphotransferase | H(+) + D-fructofuranose 1,6-bisphosphate(4-) + ADP <-> ATP + beta-D-fructofuranose 6-phosphate(2-) | intracellular | 2.7.1.11 | Lacal_2588 or Lacal_0782 or MetaCyc_GHSZ_2629_MONOMER | -
D-Fructose-1,6-bisphosphate 1-phosphohydrolase | H2O + D-fructofuranose 1,6-bisphosphate(4-) <-> beta-D-fructofuranose 6-phosphate(2-) + phosphate | intracellular | 3.1.3.11 | Lacal_0782 or Lacal_2588 or MetaCyc_GHSZ_798_MONOMER or MetaCyc_GHSZ_797_MONOMER | -
alpha-D-Glucose 6-phosphate ketol-isomerase | beta-D-fructofuranose 6-phosphate(2-) <-> alpha-D-glucose 6-phosphate(2-) | intracellular | 5.3.1.9 | Lacal_0808 or MetaCyc_GHSZ_823_MONOMER | -
alpha-D-Glucose 6-phosphate ketol-isomerase | alpha-D-glucose 6-phosphate(2-) <-> beta-D-glucose 6-phosphate(2-) | intracellular | 5.1.3.15, 5.3.1.9 | Lacal_0808 | -
ADP:D-fructose-6-phosphate 1-phosphotransferase | H(+) + AMP + D-fructofuranose 1,6-bisphosphate(4-) <-> ADP + beta-D-fructofuranose 6-phosphate(2-) | intracellular | 2.7.1.146 | Lacal_0782 or Lacal_2588 | -

Genes: Lacal_0526, MetaCyc_GHSZ_537_MONOMER, Lacal_2588, Lacal_0782, MetaCyc_GHSZ_2629_MONOMER, MetaCyc_GHSZ_798_MONOMER, MetaCyc_GHSZ_797_MONOMER, Lacal_0808, MetaCyc_GHSZ_823_MONOMER, Lacal_1758, Lacal_0759, MetaCyc_GHSZ_774_MONOMER, Lacal_0047, Lacal_0048, MetaCyc_GHSZ_52_MONOMER, MetaCyc_GHSZ_53_MONOMER, Lacal_1001, MetaCyc_GHSZ_1018_MONOMER, Lacal_0541, MetaCyc_GHSZ_552_MONOMER, Lacal_1757, Lacal_2924, MetaCyc_GHSZ_2969_MONOMER, MetaCyc_GHSZ_2045_MONOMER